Exchange/demand reaction in Salmonella enterica subsp enterica serovar Enteritidis str SL913
Subsystem of AGORA2 Salmonella enterica subsp enterica serovar Enteritidis str SL913, a genome-scale metabolic model of Salmonella enterica subsp enterica serovar Enteritidis str SL913, version 2.01. It holds 218 reactions and 111 genes.

reaction | equation | compartment | EC | gene rule | PMID
DM_atp_c_: Demand for ATP, Cytosolic | ATP + Water -> ADP + proton + hydrogenphosphate | cytosol | - | - | -
dreplication: DNA replication | -> DNA replication | cytosol | - | SEEEL913_RS26740 and unknown gene and SEEEL913_RS38835 and unknown gene and (WP_000918865.1 or SEEEL913_RS34100) and unknown gene and SEEEL913_RS27600 and SEEEL913_RS38160 and SEEEL913_RS26095 and (SEEEL913_RS45850 or WP_001281271.1) and unknown genes and SEEEL913_RS33140 and unknown genes and (SEEEL913_RS38830 or WP_000059095.1) and SEEEL913_RS34275 and SEEEL913_RS29235 and SEEEL913_RS28190 and (WP_000513597.1 or SEEEL913_RS30745) and SEEEL913_RS24205 and SEEEL913_RS34240 and (WP_000072047.1 or SEEEL913_RS38845) | -
pbiosynthesis: Protein biosynthesis | -> Protein biosynthesis | cytosol | - | SEEEL913_RS43120 and SEEEL913_RS33840 and SEEEL913_RS39025 and SEEEL913_RS39000 and (SEEEL913_RS0122985 or SEEEL913_RS27525) and SEEEL913_RS38990 and SEEEL913_RS39030 and SEEEL913_RS34105 and SEEEL913_RS38980 and SEEEL913_RS33835 and unknown gene and SEEEL913_RS39005 and SEEEL913_RS37660 and SEEEL913_RS38975 and SEEEL913_RS36265 and (SEEEL913_RS27530 or SEEEL913_RS39065) and SEEEL913_RS36570 and SEEEL913_RS42805 and SEEEL913_RS24415 and SEEEL913_RS39080 and SEEEL913_RS38995 and SEEEL913_RS32660 and SEEEL913_RS39075 and SEEEL913_RS29455 and SEEEL913_RS0123545 and SEEEL913_RS38955 and SEEEL913_RS38985 and SEEEL913_RS43015 and SEEEL913_RS39015 and SEEEL913_RS39090 and SEEEL913_RS40380 and SEEEL913_RS39050 and SEEEL913_RS36015 and SEEEL913_RS24420 and unknown gene and SEEEL913_RS30490 and SEEEL913_RS25200 and (WP_001850278.1 or SEEEL913_RS39125) and SEEEL913_RS44980 and SEEEL913_RS39020 and SEEEL913_RS39940 and SEEEL913_RS25625 and SEEEL913_RS43990 and SEEEL913_RS24410 and SEEEL913_RS36250 and unknown gene and SEEEL913_RS39925 and SEEEL913_RS36260 and SEEEL913_RS33825 and SEEEL913_RS36710 and SEEEL913_RS39040 and (SEEEL913_RS30330 or SEEEL913_RS39275) and SEEEL913_RS39010 and unknown gene and SEEEL913_RS39055 and SEEEL913_RS29460 and SEEEL913_RS33845 and SEEEL913_RS26665 and SEEEL913_RS39045 and SEEEL913_RS38970 and SEEEL913_RS25185 and SEEEL913_RS43010 and SEEEL913_RS38960 and SEEEL913_RS26765 and SEEEL913_RS44940 and SEEEL913_RS38965 and SEEEL913_RS33830 and SEEEL913_RS28770 and SEEEL913_RS39070 and SEEEL913_RS34945 and SEEEL913_RS42515 and SEEEL913_RS38170 and SEEEL913_RS43760 and SEEEL913_RS30495 and SEEEL913_RS42810 and SEEEL913_RS39035 and SEEEL913_RS25630 | -
rtranscription: RNA transcription | -> RNA transcription | cytosol | - | SEEEL913_RS34130 and unknown gene and SEEEL913_RS24425 and SEEEL913_RS24430 and unknown gene and SEEEL913_RS25195 and unknown gene and SEEEL913_RS28485 and (SEEEL913_RS34095 or WP_001120159.1) and (SEEEL913_RS38825 or WP_000239725.1) and SEEEL913_RS39085 and (WP_001031038.1 or SEEEL913_RS43100) and SEEEL913_RS36915 | -
Boundary reactions, cytosol, leaves the system: 4-Hydroxy-benzyl alcohol; 5-deoxyribose; 5-Methylthio-D-ribose; S-Adenosyl-4-methylthio-2-oxobutanoate; Hydroquinone; Sodium; Biotin; 5-Deoxyadenosine; [ThiS protein].
Boundary reactions, cytosol, both ways: 4,5-dihydroxy-2,3-pentanedione; Produced biomass; Peptidoglycan polymer (n-1 subunits); 5,6-Dimethylbenzimidazole; Sulfur; Thiocarboxy-[ThiS protein].
Boundary reactions, extracellular space, both ways: (S)-propane-1,2-diol; 1,5-Diaminopentane; 2-Dehydro-3-deoxy-D-gluconate; 2-Demethylmenaquinone 8; (3,4-dihydroxyphenyl)acetate; L-dopa; 3-Hydroxyphenylacetate; 4-Aminobutanoate; (4-hydroxyphenyl)acetaldehyde; 5-Aminosalicylic Acid (Mesalamine); 5-Fluorouracil; 7-Aminoclonazepam; chenodeoxycholate; Acetate; N-Acetyl-5-Aminosalicylic Acid; Acetaldehyde; N-acetyl-D-glucosamine; N-Acetylisoniazid; N-acetylneuraminate; Adenine; Adenosylcobalamin; 2-Oxoglutarate; D-alanine; L-alanine; L-alanyl-L-aspartate; L-alanyl-L-glutamine; L-alanyl-L-glutamate; L-alanylglycine; L-alanyl-L-histidine; L-alanyl-L-leucine; L-alanyl-L-threonine; Allantoin; 7-Amino Nitrozepam; D-Arabinose; L-arabinose; Arabinotriose; Arbutin; L-arginine; L-aspartate; (R)-3-hydroxybutyrate; benzoate; Benzamide; calcium(2+); Cob(I)alamin; Cob(II)alamin; Cadmium; L-cysteinylglycine; Chloramphenicol; Cholate; Citrate; Chloride; Carbon dioxide; Co2+; L-Carnitine; cytosine; crotonobetaine; Cu2+; L-cysteine; Clonazepam; deoxycholic acid; Gemcitabine; 2,2-Difluorodeoxyuridine; glycochenodeoxycholate; Dimethyl sulfide; Dimethyl sulfoxide; Dopamine; 2-deoxy-D-ribose; Ethanolamine; Ethanol; 5-Fluorocytosine; Fe2+; Fe3+; Ferrichrome; Formate; D-Fructose; L-Fucose 1-phosphate; L-fucose; Fumarate; D-Glucose 6-phosphate; D-Galactose; D-Galactarate; D-Galactonate; galactitol; D-Galacturonate; D-Glucosamine; gamma-butyrobetaine; glycolaldehyde; glycocholate; D-glucose; D-gluconate; D-glucarate(2-); D-glucuronate; L-glutamine; L-glutamate; Glycine; Glycyl-L-asparagine; Glycyl-L-aspartate; glycine betaine; Glycerol; Glycerol 3-phosphate; Gly-Cys; Glycyl-L-glutamine; Glycyl-L-glutamate; Glycylleucine; Glycyl-L-methionine; Glycylphenylalanine; Glycylproline; Glycyl-L-tyrosine; proton; Water; Hydrogen sulfide; Hexadecanoate (n-C16:0); Hg2+; L-histidine; Hypoxanthine; L-Idonate; L-isoleucine; Isoniazid; potassium; D-lactate; L-lactate; L-leucine; L-lysine; L-malate; Maltose; Maltohexaose; maltotriose; D-Mannose; D-Mannose 6-phosphate; mannotriose (beta-1,4); Melibiose; methanol; D-Methionine; L-methionine; L-methionyl-L-alanine; L-methionine-R-sulfoxide; L-Methionine Sulfoxide; magnesium; Mn2+; D-Mannitol; Menaquinone 8; Sodium; Nitrosochloramphenicol; Ammonium; nickel; NMN; Nitrite; Nitrate; Nitrazepam, Benzalin, Neozepam; O2.
Boundary reactions, extracellular space, both ways: Oxaloacetate; octadecanoate (n-C18:0); Ornithine; oxalate(2-); Lead; p-Cresol; L-phenylalanine; Protoheme; hydrogenphosphate; Pimelate; (R)-Pantothenate; Propionate; Diphosphate; Phenylpropanoate; L-proline; Putrescine; Pyruvate; D-ribose; L-Rhamnose; Salicin; D-glucitol; selenate; selenite; D-serine; L-serine; Siroheme; sulfate; Spermidine; Succinate; Sucrose; Taurine; taurocholate; taurochenodeoxycholate; Taurodeoxycholic acid; Thiamin; L-threonine; trimethylamine; Trimethylamine N-oxide; Trehalose; L-tryptophan; thiosulfate(2-); tetradecanoate (n-C14:0); L-tyrosine; uracil; L-valine; Xanthine; xanthosine; aldehydo-D-xylose; Zinc.

Genes: SEEEL913_RS26740, SEEEL913_RS38835, WP_000918865.1, SEEEL913_RS34100, SEEEL913_RS27600, SEEEL913_RS38160, SEEEL913_RS26095, SEEEL913_RS45850, WP_001281271.1, SEEEL913_RS33140, SEEEL913_RS38830, WP_000059095.1, SEEEL913_RS34275, SEEEL913_RS29235, SEEEL913_RS28190, WP_000513597.1, SEEEL913_RS30745, SEEEL913_RS24205, SEEEL913_RS34240, WP_000072047.1, SEEEL913_RS38845, SEEEL913_RS43120, SEEEL913_RS33840, SEEEL913_RS39025, SEEEL913_RS39000, SEEEL913_RS0122985, SEEEL913_RS27525, SEEEL913_RS38990, SEEEL913_RS39030, SEEEL913_RS34105, SEEEL913_RS38980, SEEEL913_RS33835, SEEEL913_RS39005, SEEEL913_RS37660, SEEEL913_RS38975, SEEEL913_RS36265, SEEEL913_RS27530, SEEEL913_RS39065, SEEEL913_RS36570, SEEEL913_RS42805, SEEEL913_RS24415, SEEEL913_RS39080, SEEEL913_RS38995, SEEEL913_RS32660, SEEEL913_RS39075, SEEEL913_RS29455, SEEEL913_RS0123545, SEEEL913_RS38955, SEEEL913_RS38985, SEEEL913_RS43015, SEEEL913_RS39015, SEEEL913_RS39090, SEEEL913_RS40380, SEEEL913_RS39050, SEEEL913_RS36015, SEEEL913_RS24420, SEEEL913_RS30490, SEEEL913_RS25200, WP_001850278.1, SEEEL913_RS39125, SEEEL913_RS44980, SEEEL913_RS39020, SEEEL913_RS39940, SEEEL913_RS25625, SEEEL913_RS43990, SEEEL913_RS24410, SEEEL913_RS36250, SEEEL913_RS39925, SEEEL913_RS36260, SEEEL913_RS33825, SEEEL913_RS36710, SEEEL913_RS39040, SEEEL913_RS30330, SEEEL913_RS39275, SEEEL913_RS39010, SEEEL913_RS39055, SEEEL913_RS29460, SEEEL913_RS33845, SEEEL913_RS26665, SEEEL913_RS39045, SEEEL913_RS38970, SEEEL913_RS25185, SEEEL913_RS43010, SEEEL913_RS38960, SEEEL913_RS26765, SEEEL913_RS44940, SEEEL913_RS38965, SEEEL913_RS33830, SEEEL913_RS28770, SEEEL913_RS39070, SEEEL913_RS34945, SEEEL913_RS42515, SEEEL913_RS38170, SEEEL913_RS43760, SEEEL913_RS30495, SEEEL913_RS42810, SEEEL913_RS39035, SEEEL913_RS25630, SEEEL913_RS34130, SEEEL913_RS24425, SEEEL913_RS24430, SEEEL913_RS25195, SEEEL913_RS28485, SEEEL913_RS34095, WP_001120159.1, SEEEL913_RS38825, WP_000239725.1, SEEEL913_RS39085, WP_001031038.1, SEEEL913_RS43100, SEEEL913_RS36915